Tyrosine metabolism in Saccharomyces cerevisiae
Subsystem of Saccharomyces_cerevisiae_(baker's_yeast)_SEED_model (yw595/SEED), a genome-scale metabolic model of Saccharomyces cerevisiae. It holds 3 reactions.
The model file names no subsystems; reactions are grouped by the subsystem or pathway that their identifiers have in BiGG, VMH, KEGG or MetaCyc, so a group may be only a fragment of its pathway.

1. Homogentisate:oxygen 1,2-oxidoreductase (decyclizing), EC 1.13.11.5
   O2 + Homogentisate -> H+ + 4-Maleylacetoacetate  (cytosol)
   Genes: unknown gene

2. 4-Maleylacetoacetate cis-trans-isomerase, EC 5.2.1.2
   4-Maleylacetoacetate <-> Fumarylacetoacetate  (cytosol)
   Genes: unknown gene

3. 4-Fumarylacetoacetate fumarylhydrola, EC 3.7.1.2
   H2O + Fumarylacetoacetate -> H+ + Fumarate + Acetoacetate  (cytosol)
   Genes: unknown gene